One subsystem of AGORA2 Salmonella enterica subsp enterica serovar Enteritidis str 62 1976, a genome-scale metabolic model of Salmonella enterica subsp enterica serovar Enteritidis str 62 1976, version 2.01: 30 reactions and 24 genes.

1. 3-deoxy-D-manno-octulosonic-acid 8-phosphate synthease, reversible, EC 2.5.1.55
   D-Arabinose 5-phosphate + Water + Phosphoenolpyruvate ⇌ 3-Deoxy-D-manno-octulosonate 8-phosphate + hydrogenphosphate  (cytosol)
   Genes: SEEE1976_RS24570

2. 3-deoxy-manno-octulosonate-8-phosphatase, EC 3.1.3.45
   Water + 3-Deoxy-D-manno-octulosonate 8-phosphate → 3-Deoxy-D-manno-2-octulosonate + hydrogenphosphate  (cytosol)
   Genes: SEEE1976_RS32710

3. 3-deoxy-manno-octulosonate cytidylyltransferase, EC 2.7.7.38
   CTP + 3-Deoxy-D-manno-2-octulosonate → CMP-3-deoxy-D-manno-octulosonate + Diphosphate  (cytosol)
   Genes: SEEE1976_RS42315

4. 3-deoxy-D-manno-octulosonic acid transferase, EC 2.4.99.13
   CMP-3-deoxy-D-manno-octulosonate + KDO-lipid IV(A) ⇌ CMP + proton + KDO(2)-lipid IV(A)  (cytosol)

5. Endotoxin Synthesis (lauroyl transferase), EC 2.3.1.-
   Dodecanoyl-ACP (n-C12:0ACP) + KDO(2)-lipid IV(A) → acyl carrier protein + KDO(2)-lipid IV(A) with laurate  (cytosol)
   Genes: SEEE1976_RS27540 or SEEE1976_RS34010 or SEEE1976_RS30790

6. Endotoxin Synthesis (myristoyl transferase), EC 2.3.1.-
   KDO(2)-lipid IV(A) with laurate + Myristoyl-ACP (n-C14:0ACP) → acyl carrier protein + KDO(2)-lipid (A)  (cytosol)

7. heptosyltransferase I (LPS core synthesis), EC 2.4.1.-
   ADP-L-glycero-D-manno-heptose + KDO(2)-lipid (A) → ADP + proton + heptosyl-kdo2-lipidA  (cytosol)
   Genes: SEEE1976_RS24850

8. heptosyltransferase II (LPS core synthesis), EC 2.4.1.-
   ADP-L-glycero-D-manno-heptose + heptosyl-kdo2-lipidA → ADP + proton + heptosyl-heptosyl-kdo2-lipidA  (cytosol)
   Genes: SEEE1976_RS24845

9. LPS heptose kinase I (LPS core synthesis), EC 2.7.1.166
   ATP + heptosyl-heptosyl-kdo2-lipidA → ADP + proton + phospho-heptosyl-heptosyl-kdo2-lipidA  (cytosol)
   Genes: SEEE1976_RS24895

10. heptosyltransferase III (LPS core synthesis), EC 2.4.1.-
   ADP-L-glycero-D-manno-heptose + phospho-heptosyl-heptosyl-kdo2-lipidA → ADP + proton + heptosyl-phospho-heptosyl-heptosyl-kdo2-lipidA  (cytosol)
   Genes: SEEE1976_RS24905

11. LPS heptose kinase II (LPS core synthesis), EC 2.7.1.167
   ATP + heptosyl-phospho-heptosyl-heptosyl-kdo2-lipidA → ADP + proton + phospho-heptosyl-phospho-heptosyl-heptosyl-kdo2-lipidA  (cytosol)
   Genes: SEEE1976_RS24870

12. 3-deoxy-D-manno-octulosonic acid transferase III (LPS core biosynthesis), EC 2.4.99.12
   CMP-3-deoxy-D-manno-octulosonate + phospho-heptosyl-phospho-heptosyl-heptosyl-kdo2-lipidA → CMP + proton + kdo-phospho-heptosyl-phospho-heptosyl-heptosyl-kdo2-lipidA  (cytosol)
   Genes: SEEE1976_RS24865

13. rhamnosyltransferase I (LPS core biosynthesis), EC 2.4.1.-
   dTDP-L-rhamnose + kdo-phospho-heptosyl-phospho-heptosyl-heptosyl-kdo2-lipidA → dTDP + proton + inner core oligosaccharide lipid A (E coli)  (cytosol)

14. glucosyltransferase I (LPS core synthesis), EC 2.4.1.-
   inner core oligosaccharide lipid A (E coli) + UDPglucose → glucosyl-inner core oligosaccharide lipid A + proton + UDP  (cytosol)
   Genes: SEEE1976_RS24900

15. galactosyltransferase I (LPS core synthesis), EC 2.4.1.-
   glucosyl-inner core oligosaccharide lipid A + UDPglucose → galactosyl-glucosyl-inner core oligosaccharide lipid A + proton + UDP  (cytosol)
   Genes: SEEE1976_RS24885

16. glucosyltransferase II (LPS core synthesis), EC 2.4.1.-
   galactosyl-glucosyl-inner core oligosaccharide lipid A + UDPglucose → glucosyl-galactosyl-glucosyl-inner core oligosaccharide lipid A + proton + UDP  (cytosol)
   Genes: SEEE1976_RS48285

17. glucosyltransferase III (LPS core synthesis), EC 2.4.1.-
   glucosyl-galactosyl-glucosyl-inner core oligosaccharide lipid A + UDPglucose → glucosyl-glucosyl-galactosyl-glucosyl-inner core oligosaccharide lipid A + proton + UDP  (cytosol)

18. heptosyltransferase IV (LPS core synthesis), EC 2.4.1.56
   ADP-L-glycero-D-manno-heptose + glucosyl-glucosyl-galactosyl-glucosyl-inner core oligosaccharide lipid A → ADP + core oligosaccharide lipid A + proton  (cytosol)
   Genes: SEEE1976_RS24860

19. 3-deoxy-D-manno-octulosonic acid transferase, EC 2.4.99.12
   CMP-3-deoxy-D-manno-octulosonate + 2,3,23-Tetrakis(beta-hydroxymyristoyl)-D-glucosaminyl-1,6-beta-D-glucosamine 1,4-bisphosphate → CMP + proton + KDO-lipid IV(A)  (cytosol)

20. sedoheptulose 7-phosphate isomerase (reversible), EC 5.3.1.-
   Sedoheptulose 7-phosphate ⇌ D-Glycero-D-manno-heptose 7-phosphate  (cytosol)

21. D-glycero-D-manno-heptose 7-phosphate kinase, EC 2.7.1.167, 2.7.7.70
   ATP + D-Glycero-D-manno-heptose 7-phosphate → ADP + D-Glycero-D-manno-heptose 1,7-bisphosphate + proton  (cytosol)

22. D-glycero-D-manno-heptose 1,7-bisphosphate phosphatase, EC 3.1.3.82, 3.1.3.83
   D-Glycero-D-manno-heptose 1,7-bisphosphate + Water → D-Glycero-D-manno-heptose 1-phosphate + hydrogenphosphate  (cytosol)
   Genes: SEEE1976_RS28365

23. D-glycero-D-manno-hepose 1-phosphate adenyltransferase, EC 2.7.1.167, 2.7.7.70
   ATP + D-Glycero-D-manno-heptose 1-phosphate + proton → ADP-D-glycero-D-manno-heptose + Diphosphate  (cytosol)

24. ADP-D-glycero-D-manno-heptose epimerase, EC 5.1.3.20
   ADP-D-glycero-D-manno-heptose → ADP-L-glycero-D-manno-heptose  (cytosol)
   Genes: SEEE1976_RS24840

25. dTDP-4-dehydrorhamnose reductase, reversible, EC 1.1.1.133
   dTDP-4-dehydro-6-deoxy-L-mannose(2-) + proton + Nicotinamide adenine dinucleotide phosphate - reduced ⇌ dTDP-L-rhamnose + Nicotinamide adenine dinucleotide phosphate  (cytosol)
   Genes: SEEE1976_RS29985

26. UDP-3-O-acetylglucosamine deacetylase, EC 3.5.1.108
   Water + UDP-3-O-(3-hydroxytetradecanoyl)-N-acetylglucosamine → Acetate + UDP-3-O-(3-hydroxytetradecanoyl)-D-glucosamine  (cytosol)
   Genes: SEEE1976_RS28955

27. UDP-3-O-(3-hydroxymyristoyl)glucosamine acyltransferase, EC 2.3.1.191
   (R)-3-Hydroxytetradecanoyl-[acyl-carrier protein] + UDP-3-O-(3-hydroxytetradecanoyl)-D-glucosamine → acyl carrier protein + proton + UDP-2,3-bis(3-hydroxytetradecanoyl)glucosamine  (cytosol)
   Genes: SEEE1976_RS28475

28. Lipid A disaccaride synthase, EC 2.4.1.182
   2,3-Bis(3-hydroxytetradecanoyl)-beta-D-glucosaminyl 1-phosphate + UDP-2,3-bis(3-hydroxytetradecanoyl)glucosamine → proton + Lipid A Disaccharide + UDP  (cytosol)
   Genes: SEEE1976_RS28460

29. Tetraacyldisaccharide 4kinase, EC 2.7.1.130
   ATP + Lipid A Disaccharide → ADP + proton + 2,3,23-Tetrakis(beta-hydroxymyristoyl)-D-glucosaminyl-1,6-beta-D-glucosamine 1,4-bisphosphate  (cytosol)
   Genes: SEEE1976_RS42330

30. UDP-sugar hydrolase, EC 3.6.1.45
   Water + UDP-2,3-bis(3-hydroxytetradecanoyl)glucosamine → 2 proton + 2,3-Bis(3-hydroxytetradecanoyl)-beta-D-glucosaminyl 1-phosphate + UMP  (cytosol)
   Genes: SEEE1976_RS44810

Subsystem: Lipopolysaccharide biosynthesis